One subsystem of Path2Models BMID000000141678, a genome-scale metabolic model of Rhodopseudomonas palustris (strain DX-1): 7 reactions and 10 genes.
The model assigns no subsystems; reactions are grouped by the KEGG pathway of their KEGG reaction, so a group may be only a fragment of its pathway. Arrows are two-way because the pipeline did not curate directions.

reaction | equation | compartment | EC | gene rule | PMID
acyl-CoA:1-acyl-sn-glycerol-3-phosphate 2-O-acyltransferase | a 1,2-diacylglycerol-3-phosphate + CoA ⇌ 1-acyl-sn-glycerol 3-phosphate + acyl-CoA | intracellular | 2.3.1.51 | Rpdx1_4548 or Rpdx1_4909 | -
acyl-CoA:sn-glycerol-3-phosphate 1-O-acyltransferase | CoA + 1-acyl-sn-glycerol 3-phosphate ⇌ acyl-CoA + sn-glycerol 3-phosphate(2-) | intracellular | 2.3.1.15 | Rpdx1_2305 or Rpdx1_2764 | -
ATP:glycerol 3-phosphotransferase | H(+) + sn-glycerol 3-phosphate(2-) + ADP ⇌ ATP + alditol | intracellular | 2.7.1.30 | Rpdx1_1646 or MetaCyc_GHQR_1661_MONOMER | -
sn-glycerol-3-phosphate phosphohydrolase | H2O + sn-glycerol 3-phosphate(2-) ⇌ alditol + phosphate | intracellular | 3.1.3.21 | Rpdx1_1646 | -
1-acylglycerol acylhydrolase | H2O + a monoacylglycerol ⇌ H(+) + fatty acid anion + alditol | intracellular | 3.1.1.23, 3.1.1.79 | MetaCyc_GHQR_4883_MONOMER | -
Digalactosyl-diacylglycerol galactohydrolase | 3-[alpha-D-galactosyl-(1->6)-beta-D-galactosyl]-1,2-diacyl-sn-glycerol + H2O ⇌ D-galactopyranose + 1,2-diacyl-3-beta-D-galactosyl-sn-glycerol | intracellular | 3.2.1.22 | Rpdx1_0215 | -
ATP:1,2-diacylglycerol 3-phosphotransferase | H(+) + a 1,2-diacylglycerol-3-phosphate + ADP ⇌ ATP + 1,2-diacyl-sn-glycerol | intracellular | 2.7.1.107 | MetaCyc_GHQR_3045_MONOMER or MetaCyc_GHQR_3566_MONOMER | -

Subsystem: Glycerolipid metabolism